One subsystem of AGORA2 Helicobacter pylori HP250ASii, a genome-scale metabolic model of Helicobacter pylori HP250ASii, version 2.01: 12 reactions and 18 genes.
Reactions are grouped by the subsystem they have in other AGORA2 strains.

reaction | equation | compartment | EC | gene rule | PMID
Acetyl Coenzyme A C-Acetyltransferase | 2 Acetyl-CoA ⇌ Acetoacetyl-CoA + Coenzyme A | cytoplasm | 2.3.1.9 | HMPREF1442_RS04730 or WP_025448359.1 or HMPREF1442_RS04730 | -
anthranilate synthase | chorismate + L-glutamine → anthranilate + L-glutamate + proton + Pyruvate | cytoplasm | 4.1.3.27 | 1159070.3.562_2.peg or 1159070.3.563_1.peg | -
anthranilate phosphoribosyltransferase | anthranilate + 5-Phospho-alpha-D-ribose 1-diphosphate → Diphosphate + N-(5-Phospho-D-ribosyl)anthranilate | cytoplasm | 2.4.2.18 | 1159070.3.561_5.peg | -
phosphoribosylanthranilate isomerase | N-(5-Phospho-D-ribosyl)anthranilate ⇌ 1-(2-Carboxyphenylamino)-1-deoxy-D-ribulose 5-phosphate | cytoplasm | 5.3.1.24 | 1159070.3.560_9_6.peg | -
indole-3-glycerol-phosphate synthase | 1-(2-Carboxyphenylamino)-1-deoxy-D-ribulose 5-phosphate + proton → C-(3-Indolyl)-glycerol 3-phosphate + Carbon dioxide + Water | cytoplasm | 4.1.1.48 | 1159070.3.560_9_6.peg | -
tryptophan synthase (indoleglycerol phosphate) | C-(3-Indolyl)-glycerol 3-phosphate + L-serine → Glyceraldehyde 3-phosphate + Water + L-tryptophan | cytoplasm | 4.2.1.20 | 1159070.3.558_10.peg or 1159070.3.559_11.peg | -
(1S,2R)-1-C-(indol-3-yl)glycerol 3-phosphate | C-(3-Indolyl)-glycerol 3-phosphate ⇌ Glyceraldehyde 3-phosphate + Indole | cytoplasm | 4.2.1.20 | (HMPREF1442_RS02725 and HMPREF1442_RS02730) or HMPREF1442_RS06910 | -
tryptophan synthase (indole) | Indole + L-serine → Water + L-tryptophan | cytoplasm | 4.2.1.122, 4.2.1.20 | (HMPREF1442_RS02725 and HMPREF1442_RS02730) or HMPREF1442_RS06910 | -
anthranilate synthase 2 | chorismate + Ammonium → anthranilate + Water + proton + Pyruvate | cytoplasm | 4.1.3.27 | HMPREF1442_RS02750 and HMPREF1442_RS02745 | -
5-(2-Formylethyl)-4,6-dihydroxypicolinate: NADP+ Oxidoreductase | 5-(beta-Formylethyl)-4,6-dihydroxypicolinate + Water + Nicotinamide adenine dinucleotide phosphate ⇌ 5-(beta-Carboxyethyl)-4,6-dihydroxypicolinate + 2 proton + Nicotinamide adenine dinucleotide phosphate - reduced | cytoplasm | - | HMPREF1442_RS03340 or WP_001949375.1 | -
5-(2-Formylethyl)-4,6-dihydroxypicolinate: NAD+ Oxidoreductase | 5-(beta-Formylethyl)-4,6-dihydroxypicolinate + Water + Nicotinamide adenine dinucleotide ⇌ 5-(beta-Carboxyethyl)-4,6-dihydroxypicolinate + 2 proton + Nicotinamide adenine dinucleotide - reduced | cytoplasm | - | HMPREF1442_RS03340 or WP_001949375.1 | -
Catalase | 2 3-hydroxyanthranilate + 4 O2 → Cinnavalininate + 2 Hydrogen peroxide + 4 proton + 2 superoxide | cytoplasm | 1.11.1.6 | HMPREF1442_RS09260 or WP_001949800.1 or HMPREF1442_RS06600 | -

Genes: HMPREF1442_RS04730, WP_025448359.1, 1159070.3.561_5.peg, 1159070.3.562_2.peg, 1159070.3.563_1.peg, HMPREF1442_RS02750, HMPREF1442_RS02745, HMPREF1442_RS03340, WP_001949375.1, HMPREF1442_RS09260, WP_001949800.1, HMPREF1442_RS06600, 1159070.3.560_9_6.peg, 1159070.3.558_10.peg, 1159070.3.559_11.peg, HMPREF1442_RS02725, HMPREF1442_RS02730, HMPREF1442_RS06910

Subsystem: Tryptophan metabolism